Microbial metabolism in diverse environments - Bordetella avium (part 1 of 2)
KEGG pathway bav01120
Organism: Bordetella avium (Prokaryotes > Bacteria > Betaproteobacteria > Bordetella)
Projected from a reference pathway through KEGG orthologs, so not all of it need apply to this organism.
Class: Pathway map

Methylcitrate cycle (module M00982, complete in this genome)
(1) Oxaloacetate + Propanoyl-CoA <=> 2-Methylcitrate. 2-Methylcitrate + CoA <=> Propanoyl-CoA + Oxaloacetate + H2O (R00931, EC 2.3.3.5). Catalysed by 2-methylcitrate synthase: prpC (BAV1178).
(2) 2-Methylcitrate <=> 2-Methyl-trans-aconitate. 2-Methylcitrate <=> 2-Methyl-trans-aconitate + H2O (R11263, EC 4.2.1.117). Catalysed by 2-methylcitrate dehydratase (2-methyl-trans-aconitate forming): acnA4 (BAV2732).
(3) 2-Methyl-trans-aconitate <=> (Z)-But-2-ene-1,2,3-tricarboxylate (R11264, EC 5.3.3.-). Catalysed by 2-methylaconitate isomerase: BAV2733.
(4) (Z)-But-2-ene-1,2,3-tricarboxylate <=> (2S,3R)-3-Hydroxybutane-1,2,3-tricarboxylate. (2S,3R)-3-Hydroxybutane-1,2,3-tricarboxylate <=> (Z)-But-2-ene-1,2,3-tricarboxylate + H2O (R04425, EC 4.2.1.99). Catalysed by aconitate hydratase 2 / 2-methylisocitrate dehydratase: acnB (BAV2509); aconitate hydratase A / 2-methylisocitrate dehydratase: acnA1 (BAV0625), acnA2 (BAV1017), acnA3 (BAV2514).
(5) (2S,3R)-3-Hydroxybutane-1,2,3-tricarboxylate <=> Succinate. (2S,3R)-3-Hydroxybutane-1,2,3-tricarboxylate <=> Pyruvate + Succinate (R00409, EC 4.1.3.30). Catalysed by methylisocitrate lyase: prpB (BAV1179).
(6) Succinate <=> Fumarate. Quinone + Succinate <=> Hydroquinone + Fumarate (R02164, EC 1.3.5.1). Catalysed by succinate dehydrogenase flavoprotein subunit: sdhA (BAV1184); succinate dehydrogenase iron-sulfur subunit: sdhB (BAV1185); succinate dehydrogenase cytochrome b subunit: sdhC (BAV1182); succinate dehydrogenase membrane anchor subunit: sdhD (BAV1183).
(7) Fumarate <=> (S)-Malate. (S)-Malate <=> Fumarate + H2O (R01082, EC 4.2.1.2). Catalysed by fumarate hydratase, class I: fumA (BAV0711); fumarate hydratase, class II: fumC (BAV0733).
(8) (S)-Malate <=> Oxaloacetate. (S)-Malate + NAD+ <=> Oxaloacetate + NADH + H+ (R00342, EC 1.1.1.37). Catalysed by malate dehydrogenase: mdh (BAV1180). Alternatively: (S)-Malate + Quinone <=> Oxaloacetate + Hydroquinone (R00361, EC 1.1.5.4). Catalysed by malate dehydrogenase (quinone): mqo (BAV0729).

Nicotinate degradation, nicotinate => fumarate (module M00622, complete in this genome)
(1) Nicotinate <=> 6-Hydroxynicotinate. Nicotinate + H2O + 2 Ferricytochrome <=> 6-Hydroxynicotinate + 2 Ferrocytochrome + 2 H+ (R09473, EC 1.17.2.1). Catalysed by nicotinate dehydrogenase subunit A: iorA (BAV1533); nicotinate dehydrogenase subunit B: BAV1527, BAV1534.
(2) 6-Hydroxynicotinate <=> 2,5-Dihydroxypyridine. 6-Hydroxynicotinate + NADH + Oxygen + H+ <=> 2,5-Dihydroxypyridine + NAD+ + CO2 + H2O (R08764, EC 1.14.13.114). Catalysed by 6-hydroxynicotinate 3-monooxygenase: BAV1532.
(3) 2,5-Dihydroxypyridine <=> N-Formylmaleamic acid. 2,5-Dihydroxypyridine + Oxygen <=> N-Formylmaleamic acid (R09125, EC 1.13.11.9). Catalysed by 2,5-dihydroxypyridine 5,6-dioxygenase: BAV1529, BAV2742.
(4) N-Formylmaleamic acid <=> Maleamate. N-Formylmaleamic acid + H2O <=> Maleamate + Formate (R09126, EC 3.5.1.106). Catalysed by N-formylmaleamate deformylase: BAV1530, BAV2743.
(5) Maleamate <=> Maleic acid. Maleic acid + Ammonia <=> Maleamate + H2O (R03540, EC 3.5.1.107). Catalysed by maleamate amidohydrolase: BAV0627, BAV1528, BAV2741.
(6) Maleic acid <=> Fumarate (R01087, EC 5.2.1.1). Catalysed by maleate isomerase: maiA1 (BAV1531), maiA2 (BAV2744).

Ectoine biosynthesis, aspartate => ectoine (module M00033, complete in this genome)
(1) L-Aspartate <=> 4-Phospho-L-aspartate. ATP + L-Aspartate <=> ADP + 4-Phospho-L-aspartate (R00480, EC 2.7.2.4). Catalysed by aspartate kinase: ask (BAV2558).
(2) 4-Phospho-L-aspartate <=> L-Aspartate 4-semialdehyde. L-Aspartate 4-semialdehyde + Orthophosphate + NADP+ <=> 4-Phospho-L-aspartate + NADPH + H+ (R02291, EC 1.2.1.11). Catalysed by aspartate-semialdehyde dehydrogenase: asd (BAV2267).
(3) L-Aspartate 4-semialdehyde <=> L-2,4-Diaminobutanoate. L-Glutamate + L-Aspartate 4-semialdehyde <=> 2-Oxoglutarate + L-2,4-Diaminobutanoate (R06977, EC 2.6.1.76). Catalysed by diaminobutyrate-2-oxoglutarate transaminase: ectB (BAV2373).
(4) L-2,4-Diaminobutanoate <=> N(gamma)-Acetyldiaminobutyrate. L-2,4-Diaminobutanoate + Acetyl-CoA <=> N(gamma)-Acetyldiaminobutyrate + CoA (R06978, EC 2.3.1.178). Catalysed by L-2,4-diaminobutyric acid acetyltransferase: ectA (BAV2374).
(5) N(gamma)-Acetyldiaminobutyrate <=> Ectoine. N(gamma)-Acetyldiaminobutyrate <=> H2O + Ectoine (R06979, EC 4.2.1.108). Catalysed by L-ectoine synthase: ectC (BAV2372).

Pentose phosphate pathway, non-oxidative phase, fructose-6P => ribose-5P (module M00007, complete in this genome)
(1) D-Fructose 6-phosphate + D-Glyceraldehyde 3-phosphate <=> D-Erythrose 4-phosphate + D-Xylulose 5-phosphate (R01067, EC 2.2.1.1). Catalysed by transketolase: tktA (BAV0863), BAV1248, BAV1249.
(2) D-Erythrose 4-phosphate + D-Fructose 6-phosphate <=> Sedoheptulose 7-phosphate + D-Glyceraldehyde 3-phosphate. Sedoheptulose 7-phosphate + D-Glyceraldehyde 3-phosphate <=> D-Erythrose 4-phosphate + D-Fructose 6-phosphate (R08575, EC 2.2.1.2). Catalysed by transaldolase: talB (BAV0920).
(3) Sedoheptulose 7-phosphate + D-Glyceraldehyde 3-phosphate <=> D-Ribose 5-phosphate + D-Xylulose 5-phosphate (R01641, EC 2.2.1.1). Catalysed by transketolase: tktA, BAV1248, BAV1249.
(4) D-Xylulose 5-phosphate <=> D-Ribulose 5-phosphate. D-Ribulose 5-phosphate <=> D-Xylulose 5-phosphate (R01529, EC 5.1.3.1). Catalysed by ribulose-phosphate 3-epimerase: rpe (BAV3233).
(5) D-Ribulose 5-phosphate <=> D-Ribose 5-phosphate. D-Ribose 5-phosphate <=> D-Ribulose 5-phosphate (R01056, EC 5.3.1.6). Catalysed by ribose 5-phosphate isomerase A: rpiA (BAV2246).

Phosphate acetyltransferase-acetate kinase pathway, acetyl-CoA => acetate (module M00579, complete in this genome)
(1) Acetyl-CoA <=> Acetyl phosphate. Acetyl-CoA + Orthophosphate <=> CoA + Acetyl phosphate (R00230, EC 2.3.1.8). Catalysed by phosphate acetyltransferase: pta (BAV0869).
(2) Acetyl phosphate <=> Acetate. ATP + Acetate <=> ADP + Acetyl phosphate (R00315, EC 2.7.2.1). Catalysed by acetate kinase: ackA (BAV0868).

Reductive pentose phosphate cycle (Calvin cycle) (module M00165, partly present)
(1) CO2 + D-Ribulose 1,5-bisphosphate <=> 3-Phospho-D-glycerate. Reaction R00024. No gene is listed for this step.
(2) 3-Phospho-D-glycerate <=> 3-Phospho-D-glyceroyl phosphate. ATP + 3-Phospho-D-glycerate <=> ADP + 3-Phospho-D-glyceroyl phosphate (R01512, EC 2.7.2.3). Catalysed by phosphoglycerate kinase: pgk (BAV0865).
(3) 3-Phospho-D-glyceroyl phosphate <=> D-Glyceraldehyde 3-phosphate. D-Glyceraldehyde 3-phosphate + Orthophosphate + NAD+ <=> 3-Phospho-D-glyceroyl phosphate + NADH + H+ (R01061, EC 1.2.1.12). Catalysed by glyceraldehyde 3-phosphate dehydrogenase (phosphorylating): gap (BAV0864).
(4) D-Glyceraldehyde 3-phosphate <=> Glycerone phosphate (R01015, EC 5.3.1.1). Catalysed by triosephosphate isomerase (TIM): tpiA (BAV2659).
(5) D-Glyceraldehyde 3-phosphate + Glycerone phosphate <=> D-Fructose 1,6-bisphosphate. D-Fructose 1,6-bisphosphate <=> Glycerone phosphate + D-Glyceraldehyde 3-phosphate (R01068, EC 4.1.2.13). Catalysed by fructose-bisphosphate aldolase, class II: fba (BAV0889).
(6) D-Fructose 1,6-bisphosphate <=> D-Fructose 6-phosphate. D-Fructose 1,6-bisphosphate + H2O <=> D-Fructose 6-phosphate + Orthophosphate (R00762, EC 3.1.3.11). Catalysed by fructose-1,6-bisphosphatase I: fbp (BAV2158).
(7) D-Fructose 6-phosphate + D-Glyceraldehyde 3-phosphate <=> D-Erythrose 4-phosphate + D-Xylulose 5-phosphate. Reaction R01067 (tktA, BAV1248, BAV1249), as in step 1 of module M00007.
(8) D-Erythrose 4-phosphate + Glycerone phosphate <=> Sedoheptulose 1,7-bisphosphate. Sedoheptulose 1,7-bisphosphate <=> Glycerone phosphate + D-Erythrose 4-phosphate (R01829, EC 4.1.2.13). Catalysed by fructose-bisphosphate aldolase, class II: fba.
(9) From the product of step 7: D-Erythrose 4-phosphate + D-Fructose 6-phosphate <=> Sedoheptulose 7-phosphate + D-Glyceraldehyde 3-phosphate. Reaction R08575 (talB), as in step 2 of module M00007.
(10) From the product of step 8: Sedoheptulose 1,7-bisphosphate <=> Sedoheptulose 7-phosphate. Reaction R01845. No gene is listed for this step.
(11) Sedoheptulose 7-phosphate + D-Glyceraldehyde 3-phosphate <=> D-Ribose 5-phosphate + D-Xylulose 5-phosphate. Reaction R01641 (tktA, BAV1248, BAV1249), as in step 3 of module M00007.
(12) D-Ribose 5-phosphate <=> D-Ribulose 5-phosphate. Reaction R01056 (rpiA), as in step 5 of module M00007.
(13) From the product of step 11: D-Xylulose 5-phosphate <=> D-Ribulose 5-phosphate. Reaction R01529 (rpe), as in step 4 of module M00007.
(14) D-Ribulose 5-phosphate <=> D-Ribulose 1,5-bisphosphate. Reaction R01523. No gene is listed for this step.

Reductive citrate cycle (Arnon-Buchanan cycle) (module M00173, partly present)
(1) Acetyl-CoA <=> Pyruvate. Reaction R01196 or R10866. No gene is listed for this step.
(2) Pyruvate <=> Phosphoenolpyruvate. ATP + Pyruvate + H2O <=> AMP + Phosphoenolpyruvate + Orthophosphate (R00199, EC 2.7.9.2). Catalysed by pyruvate, water dikinase: ppsA (BAV1751).
(3) Phosphoenolpyruvate <=> Oxaloacetate. Orthophosphate + Oxaloacetate <=> H2O + Phosphoenolpyruvate + CO2 (R00345, EC 4.1.1.31). Catalysed by phosphoenolpyruvate carboxylase: ppc (BAV0320).
(4) Oxaloacetate <=> (S)-Malate. Reaction R00342 (mdh), as in step 8 of module M00982.
(5) (S)-Malate <=> Fumarate. Reaction R01082 (fumA, fumC), as in step 7 of module M00982.
(6) Fumarate <=> Succinate. Reaction R02164 (sdhA, sdhB, sdhC, sdhD), as in step 6 of module M00982.
(7) Succinate <=> Succinyl-CoA. ATP + Succinate + CoA <=> ADP + Orthophosphate + Succinyl-CoA (R00405, EC 6.2.1.5). Catalysed by succinyl-CoA synthetase alpha subunit: sucD (BAV2303); succinyl-CoA synthetase beta subunit: sucC (BAV2304).
(8) Succinyl-CoA <=> 2-Oxoglutarate. Reaction R01197. No gene is listed for this step.
(9) 2-Oxoglutarate <=> Isocitrate. Isocitrate + NADP+ <=> 2-Oxoglutarate + CO2 + NADPH + H+ (R00267, EC 1.1.1.42). Catalysed by isocitrate dehydrogenase: icd (BAV1860), icd (BAV2709).
(10) Isocitrate <=> cis-Aconitate. Isocitrate <=> cis-Aconitate + H2O (R01900, EC 4.2.1.3). Catalysed by aconitate hydratase: acnA1, acnA2, acnA3; aconitate hydratase 2 / 2-methylisocitrate dehydratase: acnB.
(11) cis-Aconitate <=> Citrate. Citrate <=> cis-Aconitate + H2O (R01325, EC 4.2.1.3). Catalysed by aconitate hydratase: acnA1, acnA2, acnA3; aconitate hydratase 2 / 2-methylisocitrate dehydratase: acnB.
(12) Citrate <=> (3S)-Citryl-CoA. Reaction R01322. No gene is listed for this step.
(13) (3S)-Citryl-CoA <=> Oxaloacetate + Acetyl-CoA. Reaction R00354. No gene is listed for this step.

Pentose phosphate pathway (Pentose phosphate cycle) (module M00004, partly present)
(1) beta-D-Glucose 6-phosphate <=> D-Glucono-1,5-lactone 6-phosphate. Reaction R02736 or R10907. No gene is listed for this step.
(2) D-Glucono-1,5-lactone 6-phosphate <=> 6-Phospho-D-gluconate. Reaction R02035. No gene is listed for this step.
(3) 6-Phospho-D-gluconate <=> D-Ribulose 5-phosphate. Reaction R01528 or R10221. No gene is listed for this step.
(4) D-Ribulose 5-phosphate <=> D-Xylulose 5-phosphate. Reaction R01529 (rpe), as in step 4 of module M00007.
(5) From the product of step 3: D-Ribulose 5-phosphate <=> D-Ribose 5-phosphate. Reaction R01056 (rpiA), as in step 5 of module M00007.
(6) D-Ribose 5-phosphate + D-Xylulose 5-phosphate <=> Sedoheptulose 7-phosphate + D-Glyceraldehyde 3-phosphate. Reaction R01641 (tktA, BAV1248, BAV1249), as in step 3 of module M00007.
(7) Sedoheptulose 7-phosphate + D-Glyceraldehyde 3-phosphate <=> D-Erythrose 4-phosphate + D-Fructose 6-phosphate. Reaction R08575 (talB), as in step 2 of module M00007.
(8) D-Erythrose 4-phosphate + D-Xylulose 5-phosphate <=> D-Fructose 6-phosphate + D-Glyceraldehyde 3-phosphate. Reaction R01067 (tktA, BAV1248, BAV1249), as in step 1 of module M00007.
(9) D-Fructose 6-phosphate <=> alpha-D-Glucose 6-phosphate. alpha-D-Glucose 6-phosphate <=> D-Fructose 6-phosphate (R13199, EC 5.3.1.9). Catalysed by glucose-6-phosphate isomerase: pgi (BAV0519).
(10) alpha-D-Glucose 6-phosphate <=> beta-D-Glucose 6-phosphate (R02739, EC 5.3.1.9). Catalysed by glucose-6-phosphate isomerase: pgi.

Phenylacetate degradation, phenylaxetate => acetyl-CoA/succinyl-CoA (module M00878, partly present)
(1) Phenylacetic acid <=> Phenylacetyl-CoA. ATP + Phenylacetic acid + CoA <=> AMP + Diphosphate + Phenylacetyl-CoA (R02539, EC 6.2.1.30). Catalysed by phenylacetate-CoA ligase: paaK (BAV1388).
(2) Phenylacetyl-CoA <=> 2-(1,2-Epoxy-1,2-dihydrophenyl)acetyl-CoA. Phenylacetyl-CoA + Oxygen + NADPH + H+ <=> 2-(1,2-Epoxy-1,2-dihydrophenyl)acetyl-CoA + H2O + NADP+ (R09838, EC 1.14.13.149). Catalysed by ring-1,2-phenylacetyl-CoA epoxidase subunit PaaA: paaA (BAV1380); ring-1,2-phenylacetyl-CoA epoxidase subunit PaaB: paaB (BAV1381); ring-1,2-phenylacetyl-CoA epoxidase subunit PaaC: paaC (BAV1382); ring-1,2-phenylacetyl-CoA epoxidase subunit PaaD: paaD (BAV1383); ring-1,2-phenylacetyl-CoA epoxidase subunit PaaE: paaE (BAV1384).
(3) 2-(1,2-Epoxy-1,2-dihydrophenyl)acetyl-CoA <=> 2-Oxepin-2(3H)-ylideneacetyl-CoA (R09837, EC 5.3.3.18). Catalysed by 2-(1,2-epoxy-1,2-dihydrophenyl)acetyl-CoA isomerase: paaG (BAV1386).
(4) 2-Oxepin-2(3H)-ylideneacetyl-CoA <=> 3-Oxo-5,6-dehydrosuberyl-CoA semialdehyde. Reaction R09836. No gene is listed for this step.
(5) 3-Oxo-5,6-dehydrosuberyl-CoA semialdehyde <=> 3-Oxo-5,6-dehydrosuberyl-CoA. Reaction R09820. No gene is listed for this step.
(6) 3-Oxo-5,6-dehydrosuberyl-CoA <=> 5-Carboxy-2-pentenoyl-CoA. 3-Oxo-5,6-dehydrosuberyl-CoA + CoA <=> 5-Carboxy-2-pentenoyl-CoA + Acetyl-CoA (R09839, EC 2.3.1.223). Catalysed by 2-(1,2-epoxy-1,2-dihydrophenyl)acetyl-CoA isomerase: paaG.
(7) 5-Carboxy-2-pentenoyl-CoA <=> (3S)-3-Hydroxyadipyl-CoA. 5-Carboxy-2-pentenoyl-CoA + H2O <=> (3S)-3-Hydroxyadipyl-CoA (R06942, EC 4.2.1.17). Catalysed by enoyl-CoA hydratase: BAV3222.
(8) (3S)-3-Hydroxyadipyl-CoA <=> 3-Oxoadipyl-CoA. (3S)-3-Hydroxyadipyl-CoA + NAD+ <=> 3-Oxoadipyl-CoA + NADH + H+ (R06941, EC 1.1.1.157). Catalysed by 3-hydroxybutyryl-CoA dehydrogenase: BAV0216, BAV0312, dcaH (BAV3193).
(9) 3-Oxoadipyl-CoA <=> Succinyl-CoA. Succinyl-CoA + Acetyl-CoA <=> CoA + 3-Oxoadipyl-CoA (R00829, EC 2.3.1.16, 2.3.1.174). Catalysed by acetyl-CoA acyltransferase: BAV2554; 3-oxoadipyl-CoA thiolase: paaJ (BAV2094).

Trans-cinnamate degradation, trans-cinnamate => acetyl-CoA (module M00545, partly present)
(1) trans-Cinnamate <=> cis-3-(3-Carboxyethenyl)-3,5-cyclohexadiene-1,2-diol. trans-Cinnamate + Oxygen + NADH + H+ <=> cis-3-(3-Carboxyethenyl)-3,5-cyclohexadiene-1,2-diol + NAD+ (R06783, EC 1.14.12.19). Catalysed by 3-phenylpropionate/trans-cinnamate dioxygenase ferredoxin reductase component: BAV0660, BAV1582, BAV2072; 3-phenylpropionate/trans-cinnamate dioxygenase ferredoxin component: BAV1581.
(2) cis-3-(3-Carboxyethenyl)-3,5-cyclohexadiene-1,2-diol <=> trans-2,3-Dihydroxycinnamate. Reaction R06785. No gene is listed for this step.
(3) From the substrate of step 1: trans-Cinnamate => trans-3-Hydroxycinnamate. Reaction R06781. No gene is listed for this step.
(4) trans-3-Hydroxycinnamate <=> trans-2,3-Dihydroxycinnamate. trans-3-Hydroxycinnamate + Oxygen + NADH + H+ <=> trans-2,3-Dihydroxycinnamate + H2O + NAD+ (R06787, EC 1.14.13.127). Catalysed by 3-(3-hydroxy-phenyl)propionate hydroxylase: BAV0531, BAV3126.
(5) trans-2,3-Dihydroxycinnamate <=> 2-Hydroxy-6-ketononatrienedioate. Reaction R06788. No gene is listed for this step.
(6) 2-Hydroxy-6-ketononatrienedioate <=> 2-Hydroxy-2,4-pentadienoate. 2-Hydroxy-6-ketononatrienedioate + H2O <=> 2-Hydroxy-2,4-pentadienoate + Fumarate (R06789, EC 3.7.1.14). Catalysed by 2-hydroxy-6-oxonona-2,4-dienedioate hydrolase: bphD (BAV0593).
(7) 2-Hydroxy-2,4-pentadienoate <=> 4-Hydroxy-2-oxopentanoate. 2-Hydroxy-2,4-pentadienoate + H2O <=> 4-Hydroxy-2-oxopentanoate (R02601, EC 4.2.1.80). Catalysed by 2-keto-4-pentenoate hydratase: bphE (BAV0598).
(8) 4-Hydroxy-2-oxopentanoate <=> Acetaldehyde. Acetaldehyde + Pyruvate <=> 4-Hydroxy-2-oxopentanoate (R00750, EC 4.1.3.39). Catalysed by 4-hydroxy 2-oxovalerate aldolase: bphF (BAV0600).
(9) Acetaldehyde <=> Acetyl-CoA. Acetaldehyde + CoA + NAD+ <=> Acetyl-CoA + NADH + H+ (R00228, EC 1.2.1.10). Catalysed by acetaldehyde dehydrogenase: bphG (BAV0599).

Homoprotocatechuate degradation, homoprotocatechuate => 2-oxohept-3-enedioate (module M00533, partly present)
(1) 3,4-Dihydroxyphenylacetate <=> 2-Hydroxy-5-carboxymethylmuconate semialdehyde. Reaction R03303. No gene is listed for this step.
(2) 2-Hydroxy-5-carboxymethylmuconate semialdehyde <=> 5-Carboxymethyl-2-hydroxymuconate. 2-Hydroxy-5-carboxymethylmuconate semialdehyde + NAD+ + H2O <=> 5-Carboxymethyl-2-hydroxymuconate + NADH + H+ (R04418, EC 1.2.1.60). Catalysed by 5-carboxymethyl-2-hydroxymuconic-semialdehyde dehydrogenase: hpaE (BAV1266).
(3) 5-Carboxymethyl-2-hydroxymuconate <=> 5-Carboxy-2-oxohept-3-enedioate (R04379, EC 5.3.3.10). Catalysed by 5-carboxymethyl-2-hydroxymuconate isomerase: hpaF (BAV1263).
(4) 5-Carboxy-2-oxohept-3-enedioate <=> 2-Hydroxyhepta-2,4-dienedioate. 5-Carboxy-2-oxohept-3-enedioate <=> 2-Hydroxyhepta-2,4-dienedioate + CO2 (R04380, EC 4.1.1.68). Catalysed by 5-oxopent-3-ene-1,2,5-tricarboxylate decarboxylase / 2-hydroxyhepta-2,4-diene-1,7-dioate isomerase: hpaG' (BAV1264), hpaG (BAV1265).
(5) 2-Hydroxyhepta-2,4-dienedioate <=> 2-Oxohept-3-enedioate. 2-Oxohept-3-enedioate <=> 2-Hydroxyhepta-2,4-dienedioate (R04134, EC 5.3.3.-). Catalysed by 5-oxopent-3-ene-1,2,5-tricarboxylate decarboxylase / 2-hydroxyhepta-2,4-diene-1,7-dioate isomerase: hpaG', hpaG.

Catechol ortho-cleavage, catechol => 3-oxoadipate (module M00568, partly present)
(1) Catechol <=> cis,cis-Muconate. Reaction R00817. No gene is listed for this step.
(2) cis,cis-Muconate <=> (S)-5-Oxo-2,5-dihydrofuran-2-acetate. Reaction R06989. No gene is listed for this step.
(3) (S)-5-Oxo-2,5-dihydrofuran-2-acetate <=> 2-Oxo-2,3-dihydrofuran-5-acetate (R06990, EC 5.3.3.4). Catalysed by muconolactone D-isomerase: catC2 (BAV0307).
(4) 2-Oxo-2,3-dihydrofuran-5-acetate <=> 3-Oxoadipate. 2-Oxo-2,3-dihydrofuran-5-acetate + H2O <=> 3-Oxoadipate (R02991, EC 3.1.1.24). Catalysed by 3-oxoadipate enol-lactonase: catD2 (BAV0305).

Further reactions
  Acetyl-CoA <=> Malonyl-CoA. ATP + Acetyl-CoA + HCO3- <=> ADP + Orthophosphate + Malonyl-CoA (R00742, EC 6.4.1.2). Catalysed by acetyl-CoA carboxylase, biotin carboxylase subunit: fabG (BAV2996), accC (BAV3299); acetyl-CoA carboxylase carboxyl transferase subunit alpha: accA (BAV2560); acetyl-CoA carboxylase carboxyl transferase subunit beta: accD (BAV1104); acetyl-CoA carboxylase biotin carboxyl carrier protein: fabE (BAV2997), accB (BAV3300).
  3-Hydroxypropionyl-CoA <=> Propenoyl-CoA. 3-Hydroxypropionyl-CoA <=> Propenoyl-CoA + H2O (R03045, EC 4.2.1.17). Catalysed by enoyl-CoA hydratase: BAV3222.
  Crotonoyl-CoA <=> (S)-3-Hydroxybutanoyl-CoA. (S)-3-Hydroxybutanoyl-CoA <=> Crotonoyl-CoA + H2O (R03026, EC 4.2.1.17). Catalysed by enoyl-CoA hydratase: BAV3222.
  (S)-3-Hydroxybutanoyl-CoA <=> Acetoacetyl-CoA. (S)-3-Hydroxybutanoyl-CoA + NAD+ <=> Acetoacetyl-CoA + NADH + H+ (R01975, EC 1.1.1.35). Catalysed by 3-hydroxyacyl-CoA dehydrogenase: phbB (BAV2553).
  Acetoacetyl-CoA <=> Acetyl-CoA. 2 Acetyl-CoA <=> CoA + Acetoacetyl-CoA (R00238, EC 2.3.1.16, 2.3.1.9). Catalysed by acetyl-CoA C-acetyltransferase: BAV2476, BAV3370; acetyl-CoA acyltransferase: BAV2554.
  2-Hydroxymuconate semialdehyde <=> 2-Hydroxymuconate. 2-Hydroxymuconate semialdehyde + NAD+ + H2O <=> 2-Hydroxymuconate + NADH + H+ (R02762, EC 1.2.1.85). Catalysed by aminomuconate-semialdehyde/2-hydroxymuconate-6-semialdehyde dehydrogenase: amnC (BAV0552).
  2-Hydroxy-5-methyl-cis,cis-muconic semialdehyde <=> 2-Hydroxy-5-methyl-cis,cis-muconate. 2-Hydroxy-5-methyl-cis,cis-muconic semialdehyde + NAD+ + H2O <=> 2-Hydroxy-5-methyl-cis,cis-muconate + NADH + H+ (R05353, EC 1.2.1.85). Catalysed by aminomuconate-semialdehyde/2-hydroxymuconate-6-semialdehyde dehydrogenase: amnC.
  Acetoacetyl-CoA <=> (R)-3-Hydroxybutanoyl-CoA. (R)-3-Hydroxybutanoyl-CoA + NADP+ <=> Acetoacetyl-CoA + NADPH + H+ (R01977, EC 1.1.1.36). Catalysed by acetoacetyl-CoA reductase: phbB (BAV1222).
  Oxaloacetate + Acetyl-CoA <=> Citrate. Citrate + CoA <=> Acetyl-CoA + H2O + Oxaloacetate (R00351, EC 2.3.3.1, 2.3.3.5). Catalysed by citrate synthase: gltA (BAV1187); 2-methylcitrate synthase: prpC.
  Isocitrate <=> Oxalosuccinate. Isocitrate + NADP+ <=> Oxalosuccinate + NADPH + H+ (R01899, EC 1.1.1.42). Catalysed by isocitrate dehydrogenase: icd.
  Oxalosuccinate <=> 2-Oxoglutarate. Oxalosuccinate <=> 2-Oxoglutarate + CO2 (R00268, EC 1.1.1.42). Catalysed by isocitrate dehydrogenase: icd.
  2-Oxoglutarate <=> L-Glutamate. L-Glutamate + NADP+ + H2O <=> 2-Oxoglutarate + Ammonia + NADPH + H+ (R00248, EC 1.4.1.13, 1.4.1.3, 1.4.1.4). Catalysed by glutamate dehydrogenase (NAD(P)+): gdhA (BAV1836); glutamate dehydrogenase (NADP+): gdhA (BAV3182); glutamate synthase (NADPH) large chain: gltB (BAV3291); glutamate synthase (NADPH) small chain: gltD (BAV3292).
  5-Aminopentanoate <=> 5-Oxopentanoate. 5-Aminopentanoate + 2-Oxoglutarate <=> 5-Oxopentanoate + L-Glutamate (R02274, EC 2.6.1.48). Catalysed by 4-aminobutyrate aminotransferase / (S)-3-amino-2-methylpropionate transaminase / 5-aminovalerate transaminase: goaG1 (BAV2199).
  5-Oxopentanoate <=> Glutarate. 5-Oxopentanoate + NAD+ + H2O <=> Glutarate + NADH + H+ (R02401, EC 1.2.1.20). Catalysed by succinate-semialdehyde dehydrogenase / glutarate-semialdehyde dehydrogenase: BAV0042, gabD (BAV0968), gabD (BAV2549).
  Glutarate + 2-Oxoglutarate <=> (S)-2-Hydroxyglutarate + Succinate. Glutarate + 2-Oxoglutarate + Oxygen <=> (S)-2-Hydroxyglutarate + Succinate + CO2 (R12216, EC 1.14.11.64). Catalysed by glutarate dioxygenase: csiD (BAV3238).
  Glutarate <=> Glutaryl-CoA. Glutarate + Succinyl-CoA <=> Glutaryl-CoA + Succinate (R13035, EC 2.8.3.-). Catalysed by glutaryl-CoA transferase: BAV3194.
  Glutaryl-CoA <=> Crotonoyl-CoA. Glutaryl-CoA + Electron-transferring flavoprotein <=> Crotonoyl-CoA + Reduced electron-transferring flavoprotein + CO2 (R02488, EC 1.3.8.6). Catalysed by glutaryl-CoA dehydrogenase: gcdH (BAV0901).
  2-Oxoadipate <=> (R)-2-Hydroxyglutarate. 2-Oxoadipate + Oxygen <=> (R)-2-Hydroxyglutarate + CO2 (R13011, EC 1.13.11.93). Catalysed by 2-oxoadipate dioxygenase/decarboxylase: BAV1729.
  Glycine <=> L-Serine. 5,10-Methylenetetrahydrofolate + Glycine + H2O <=> Tetrahydrofolate + L-Serine (R00945, EC 2.1.2.1). Catalysed by glycine hydroxymethyltransferase: glyA (BAV2961).
  Hydroxypyruvate <=> D-Glycerate. D-Glycerate + NAD+ <=> Hydroxypyruvate + NADH + H+ (R01388, EC 1.1.1.81). Catalysed by glyoxylate/hydroxypyruvate reductase: BAV2205.
  D-Glycerate <=> 2-Phospho-D-glycerate. D-Glycerate + ATP <=> 2-Phospho-D-glycerate + ADP (R08572, EC 2.7.1.165). Catalysed by glycerate 2-kinase: garK (BAV0697).
  2-Phospho-D-glycerate <=> Phosphoenolpyruvate. 2-Phospho-D-glycerate <=> Phosphoenolpyruvate + H2O (R00658, EC 4.2.1.11). Catalysed by enolase 1/2/3: eno (BAV1166).
  Acetate <=> Acetyl-CoA. ATP + Acetate + CoA <=> AMP + Diphosphate + Acetyl-CoA (R00235, EC 6.2.1.1). Catalysed by acetyl-CoA synthetase: acs (BAV1149), BAV1171.
  10-Formyltetrahydrofolate <=> 5,10-Methenyltetrahydrofolate. 5,10-Methenyltetrahydrofolate + H2O <=> 10-Formyltetrahydrofolate + H+ (R01655, EC 3.5.4.9). Catalysed by methylenetetrahydrofolate dehydrogenase (NADP+) / methenyltetrahydrofolate cyclohydrolase: folD (BAV1660).
  5,10-Methenyltetrahydrofolate <=> 5,10-Methylenetetrahydrofolate. 5,10-Methylenetetrahydrofolate + NADP+ <=> 5,10-Methenyltetrahydrofolate + NADPH (R01220, EC 1.5.1.5). Catalysed by methylenetetrahydrofolate dehydrogenase (NADP+) / methenyltetrahydrofolate cyclohydrolase: folD.
  5,10-Methylenetetrahydrofolate <=> 5-Methyltetrahydrofolate. 5-Methyltetrahydrofolate + NAD+ <=> 5,10-Methylenetetrahydrofolate + NADH + H+ (R07168, EC 1.5.1.54). Catalysed by methylenetetrahydrofolate reductase (NADH): metF (BAV0163).
  (2R)-3-Sulfolactate <=> 3-Sulfopyruvate. (2R)-3-Sulfolactate + NAD+ <=> 3-Sulfopyruvate + NADH + H+ (R07136, EC 1.1.1.37). Catalysed by malate dehydrogenase: mdh.
  3-Oxopropanoate <=> Acetyl-CoA. 3-Oxopropanoate + CoA + NAD+ <=> Acetyl-CoA + CO2 + NADH + H+ (R00705, EC 1.2.1.18, 1.2.1.27). Catalysed by malonate-semialdehyde dehydrogenase (acetylating) / methylmalonate-semialdehyde dehydrogenase: mmsA (BAV0503), BAV1141, mmsA (BAV1917).
  3-Oxopropanoate <=> Acetyl-CoA. 3-Oxopropanoate + CoA + NADP+ <=> Acetyl-CoA + CO2 + NADPH + H+ (R00706, EC 1.2.1.18). Catalysed by malonate-semialdehyde dehydrogenase (acetylating) / methylmalonate-semialdehyde dehydrogenase: mmsA, BAV1141.
  (S)-Malate <=> Pyruvate + CO2. (S)-Malate + NADP+ <=> Pyruvate + CO2 + NADPH + H+ (R00216, EC 1.1.1.40). Catalysed by malate dehydrogenase (oxaloacetate-decarboxylating)(NADP+): maeB1 (BAV0859), maeB (BAV1200), maeB2 (BAV3422).
  Sulfite <=> Hydrogen sulfide. Hydrogen sulfide + 3 NADP+ + 3 H2O <=> Sulfite + 3 NADPH + 3 H+ (R00858, EC 1.8.1.2). Catalysed by sulfite reductase (NADPH) hemoprotein beta-component: cysI (BAV0302).
  3-(Methylthio)propanoyl-CoA <=> 3-(Methylthio)acryloyl-CoA. 3-(Methylthio)propanoyl-CoA + Acceptor <=> 3-(Methylthio)acryloyl-CoA + Reduced acceptor (R11130, EC 1.3.99.41). Catalysed by 3-(methylsulfanyl)propanoyl-CoA dehydrogenase: BAV1367.
  4,5-Dihydroxyphthalate <=> 3,4-Dihydroxybenzoate. 4,5-Dihydroxyphthalate <=> 3,4-Dihydroxybenzoate + CO2 (R01635, EC 4.1.1.55). Catalysed by 4,5-dihydroxyphthalate decarboxylase: phtD (BAV0612), BAV2739.
  Thiosulfate <=> Tetrathionate. 2 Thiosulfate + 2 Ferricytochrome c <=> Tetrathionate + 2 Ferrocytochrome c (R00029, EC 1.8.2.2). Catalysed by thiosulfate dehydrogenase: BAV1806.
  Anthranilate <=> Catechol. Anthranilate + Oxygen + NADH + H+ <=> Catechol + Ammonia + CO2 + NAD+ (R00823, EC 1.14.12.1). Catalysed by anthranilate 1,2-dioxygenase large subunit: BAV0658, BAV1583; anthranilate 1,2-dioxygenase small subunit: BAV0657, BAV1584; anthranilate 1,2-dioxygenase ferredoxin component: BAV0659.
  Anthranilate <=> Catechol. Anthranilate + Oxygen + NADPH + H+ <=> Catechol + Ammonia + CO2 + NADP+ (R00825, EC 1.14.12.1). Catalysed by anthranilate 1,2-dioxygenase large subunit: BAV0658, BAV1583; anthranilate 1,2-dioxygenase small subunit: BAV0657, BAV1584; anthranilate 1,2-dioxygenase ferredoxin component: BAV0659.
  Glycolate <=> Glyoxylate. Glycolate + NADP+ <=> Glyoxylate + NADPH + H+ (R00465, EC 1.1.1.79). Catalysed by glyoxylate/hydroxypyruvate reductase: BAV2205.
  Glycolate <=> Glyoxylate. Glycolate + Oxygen <=> Glyoxylate + Hydrogen peroxide (R00475, EC 1.1.3.15). Catalysed by glycolate dehydrogenase FAD-linked subunit: glcD1 (BAV2151); glycolate dehydrogenase FAD-binding subunit: glcE (BAV2150); glycolate dehydrogenase iron-sulfur subunit: glcF (BAV2149).
  Glycolate <=> Glyoxylate. Glycolate + Acceptor <=> Glyoxylate + Reduced acceptor (R00476, EC 1.1.99.14). Catalysed by glycolate dehydrogenase FAD-linked subunit: glcD1; glycolate dehydrogenase FAD-binding subunit: glcE; glycolate dehydrogenase iron-sulfur subunit: glcF.
  Succinate + 2-Hydroxy-2,4-pentadienoate <=> 2-Hydroxy-6-oxonona-2,4-diene-1,9-dioate. 2-Hydroxy-2,4-pentadienoate + Succinate <=> 2-Hydroxy-6-oxonona-2,4-diene-1,9-dioate + H2O (R02603, EC 3.7.1.14). Catalysed by 2-hydroxy-6-oxonona-2,4-dienedioate hydrolase: bphD.
  Succinate <=> Succinyl-CoA. Succinyl-CoA + Acetate <=> Acetyl-CoA + Succinate (R10343, EC 2.8.3.18). Catalysed by succinyl-CoA:acetate CoA-transferase: BAV2501.
  Fumarate + Acetoacetate <=> 4-Fumarylacetoacetate. Acetoacetate + Fumarate <=> 4-Fumarylacetoacetate + H2O (R01364, EC 3.7.1.2). Catalysed by fumarylacetoacetase: fahA (BAV0527).
  (S)-Malate <=> Glyoxylate. (S)-Malate + CoA <=> Acetyl-CoA + H2O + Glyoxylate (R00472, EC 2.3.3.9). Catalysed by malate synthase: glcB (BAV0105).
  Pyruvate <=> Phosphoenolpyruvate. ATP + Pyruvate <=> ADP + Phosphoenolpyruvate (R00200, EC 2.7.1.40). Catalysed by pyruvate kinase: pykA (BAV0698).
  Phosphonoacetaldehyde <=> Acetaldehyde. Phosphonoacetaldehyde + H2O <=> Acetaldehyde + Orthophosphate (R00747, EC 3.11.1.1). Catalysed by phosphonoacetaldehyde hydrolase: phnX (BAV1192).
  Pyruvate <=> Acetyl-CoA. Pyruvate + CoA + NAD+ <=> Acetyl-CoA + CO2 + NADH + H+ (R00209, EC 1.2.1.104). Catalysed by pyruvate dehydrogenase E1 component: aceE (BAV1201), aceE (BAV1663); dihydrolipoyl dehydrogenase: odhL (BAV1205), lpdA (BAV1665), BAV1972; pyruvate dehydrogenase E2 component (dihydrolipoyllysine-residue acetyltransferase): aceF (BAV1664).
  Pyruvate + Succinate semialdehyde <=> 2,4-Dihydroxyhept-2-enedioate. Succinate semialdehyde + Pyruvate <=> 2,4-Dihydroxyhept-2-enedioate (R01647, EC 4.1.2.52). Catalysed by 4-hydroxy-2-oxoheptanedioate aldolase: hpaI (BAV0663), hpaI (BAV1261), hpcH (BAV2951).
